A KEGG organism pathway
Organism: Streptomyces sp. FR-008 (Prokaryotes > Bacteria > Actinomycetota > Streptomyces)
Projected from a reference pathway through KEGG orthologs, so not all of it need apply to this organism.
Only part of this genome's gene assignments is listed here.

Genes:
* SFR_1955: UDP-GlcNAc:undecaprenyl-phosphate/decaprenyl-phosphate GlcNAc-1-phosphate transferase [K02851; EC 2.7.8.33, 2.7.8.35]

Name of this pathway: Exopolysaccharide biosynthesis - Streptomyces sp. FR-008
KEGG pathway stfr00543
Class: Metabolism > Glycan biosynthesis and metabolism
